Pathway: Glycerophospholipid metabolism - Pseudomonas aeruginosa UCBPP-PA14
KEGG pathway pau00564
Organism: Pseudomonas aeruginosa UCBPP-PA14 (Prokaryotes > Bacteria > other Gammaproteobacteria > Pseudomonas)
Genes are placed on KEGG's reference pathway by orthology. The organism may not use every step.
Class: Metabolism > Lipid metabolism

[Phosphatidylethanolamine (PE) biosynthesis, PA => PS => PE (module M00093, complete in this genome)]
(1) Phosphatidate => CDP-diacylglycerol. CTP + Phosphatidate <=> Diphosphate + CDP-diacylglycerol (R01799, EC 2.7.7.41). Catalysed by phosphatidate cytidylyltransferase: cdsA (PA14_31760), cdsA (PA14_17120).
(2) CDP-diacylglycerol => Phosphatidylserine. CDP-diacylglycerol + L-Serine <=> CMP + Phosphatidylserine (R01800, EC 2.7.8.8). Catalysed by CDP-diacylglycerol---serine O-phosphatidyltransferase: pssA (PA14_62120).
(3) Phosphatidylserine => Phosphatidylethanolamine. Phosphatidylserine <=> Phosphatidylethanolamine + CO2 (R02055, EC 4.1.1.65). Catalysed by phosphatidylserine decarboxylase: psd (PA14_65500).

[Further reactions]
1,2-Diacyl-sn-glycerol => Phosphatidate. ATP + 1,2-Diacyl-sn-glycerol <=> ADP + Phosphatidate (R02240, EC 2.7.1.107). Catalysed by diacylglycerol kinase (ATP): dgkA (PA14_17675).
Phosphatidylcholine => Choline phosphate + 1,2-Diacyl-sn-glycerol. Phosphatidylcholine + H2O <=> 1,2-Diacyl-sn-glycerol + Choline phosphate (R01312, EC 3.1.4.3). Catalysed by phospholipase C: plcN (PA14_21110), plcH (PA14_53360).
sn-Glycero-3-phosphocholine => sn-Glycerol 3-phosphate + Choline. sn-Glycero-3-phosphocholine + H2O <=> Choline + sn-Glycerol 3-phosphate (R01030, EC 3.1.4.46). Catalysed by glycerophosphoryl diester phosphodiesterase: PA14_63330, PA14_34250, glpQ (PA14_04550), ugpQ (PA14_25400).
sn-Glycerol 3-phosphate <=> Glycerone phosphate. sn-Glycerol 3-phosphate + NAD+ <=> Glycerone phosphate + NADH + H+ (R00842, EC 1.1.1.94). Catalysed by glycerol-3-phosphate dehydrogenase (NAD(P)+): gpsA (PA14_43640).
1-Acyl-sn-glycerol 3-phosphate => Phosphatidate. Phosphatidate + CoA <=> 1-Acyl-sn-glycerol 3-phosphate + Acyl-CoA (R02241, EC 2.3.1.51). Catalysed by 1-acyl-sn-glycerol-3-phosphate acyltransferase: PA14_00060.
sn-Glycerol 3-phosphate <=> Glycerone phosphate. sn-Glycerol 3-phosphate + NADP+ <=> Glycerone phosphate + NADPH + H+ (R00844, EC 1.1.1.94). Catalysed by glycerol-3-phosphate dehydrogenase (NAD(P)+): gpsA.
sn-Glycerol 3-phosphate <=> Glycerone phosphate. sn-Glycerol 3-phosphate + FAD <=> Glycerone phosphate + FADH2 (R00848, EC 1.1.5.3). Catalysed by glycerol-3-phosphate dehydrogenase: glpD2 (PA14_24950), glpD (PA14_17930), PA14_45170.
sn-Glycerol 3-phosphate => 1-Acyl-sn-glycerol 3-phosphate. sn-Glycerol 3-phosphate + Acyl-CoA <=> 1-Acyl-sn-glycerol 3-phosphate + CoA (R00851, EC 2.3.1.15). Catalysed by glycerol-3-phosphate O-acyltransferase: plsB (PA14_16860).
sn-Glycerol 3-phosphate => 1-Acyl-sn-glycerol 3-phosphate. Acyl phosphate + sn-Glycerol 3-phosphate <=> 1-Acyl-sn-glycerol 3-phosphate + Orthophosphate (R12241, EC 2.3.1.275). Catalysed by acyl phosphate:glycerol-3-phosphate acyltransferase: PA14_07580.
Phosphatidylethanolamine => Ethanolamine phosphate + 1,2-Diacyl-sn-glycerol. Phosphatidylethanolamine + H2O <=> 1,2-Diacyl-sn-glycerol + Ethanolamine phosphate (R02052, EC 3.1.4.3). Catalysed by phospholipase C: plcN, plcH.
Ethanolamine <=> Acetaldehyde. Ethanolamine <=> Acetaldehyde + Ammonia (R00749, EC 4.3.1.7). Catalysed by ethanolamine ammonia-lyase large subunit: eutB (PA14_11770); ethanolamine ammonia-lyase small subunit: eutC (PA14_11760).
sn-Glycero-3-phosphoethanolamine => Ethanolamine + sn-Glycerol 3-phosphate. sn-Glycero-3-phosphoethanolamine + H2O <=> Ethanolamine + sn-Glycerol 3-phosphate (R01470, EC 3.1.4.46). Catalysed by glycerophosphoryl diester phosphodiesterase: PA14_63330, PA14_34250, glpQ, ugpQ.
CDP-diacylglycerol => Phosphatidylglycerophosphate. CDP-diacylglycerol + sn-Glycerol 3-phosphate <=> CMP + Phosphatidylglycerophosphate (R01801, EC 2.7.8.5). Catalysed by CDP-diacylglycerol---glycerol-3-phosphate 3-phosphatidyltransferase: pgsA (PA14_30670).
Phosphatidylglycerophosphate => Phosphatidylglycerol. Phosphatidylglycerophosphate + H2O <=> Phosphatidylglycerol + Orthophosphate (R02029, EC 3.1.3.27). Catalysed by phosphatidylglycerophosphatase A: pgpA (PA14_11470); phosphatidylglycerophosphatase C: PA14_73150.
Phosphatidylglycerol => 1,2-Diacyl-sn-glycerol + 1,2-Diacyl-sn-glycerol. Phosphatidylglycerol + H2O <=> 1,2-Diacyl-sn-glycerol + sn-Glycerol 3-phosphate (R02027, EC 3.1.4.3). Catalysed by phospholipase C: plcN, plcH.
Phosphatidylglycerol => Cardiolipin. 2 Phosphatidylglycerol <=> Cardiolipin + Glycerol (R07390, EC 2.7.8.-). Catalysed by cardiolipin synthase A/B: cls (PA14_71220), ybhO (PA14_36690), PA14_56410.
Phosphatidylglycerol => Cardiolipin. Phosphatidylglycerol + Phosphatidylethanolamine <=> Cardiolipin + Ethanolamine (R11062, EC 2.7.8.-). Catalysed by cardiolipin synthase C: PA14_70110.
CDP-diacylglycerol => Phosphatidylcholine. CDP-diacylglycerol + Choline <=> CMP + Phosphatidylcholine (R05794, EC 2.7.8.24). Catalysed by phosphatidylcholine synthase: pcs (PA14_14110).

[Modules complete in this genome]
Phosphatidylethanolamine (PE) biosynthesis, PA => PS => PE (M00093)
